One subsystem of Scerevisiae_iND750 (cnapy-org/metabolic-pathway-maps), a genome-scale metabolic model of an organism or community that the file does not name: 16 reactions.
The model file names no subsystems; reactions are grouped by the subsystem or pathway that their identifiers have in BiGG, VMH, KEGG or MetaCyc, so a group may be only a fragment of its pathway.

1. pyruvate decarboxylase, EC 4.1.1.1
   H+ + Pyruvate → Acetaldehyde + CO2  (cytosol)

2. alcohol dehydrogenase (ethanol), EC 1.1.1.1, 1.1.1.71
   Ethanol + NAD+ ⇌ Acetaldehyde + H+ + NADH  (cytosol)

3. acetyl-CoA hydrolase, EC 3.1.2.1
   Acetate + CoA + H+ → Acetyl-CoA + H2O  (cytosol)

4. lactaldehyde dehydrogenase, mitochondrial, EC 1.2.1.22
   H2O + L-Lactaldehyde + NAD+ ⇌ 2 H+ + L-Lactate + NADH  (mitochondria)

5. aldehyde dehydrogenase (acetylaldehyde, NADP), mitochondrial, EC 1.2.1.-, 1.2.1.4, 1.2.1.5
   Acetaldehyde + H2O + NADP+ → Acetate + 2 H+ + NADPH  (mitochondria)

6. acetyl-CoA synthetase, EC 6.2.1.1
   Acetate + ATP + CoA → Acetyl-CoA + AMP + Diphosphate  (mitochondria)

7. homocitrate synthase
   Acetyl-CoA + 2-Oxoglutarate + H2O → CoA + H+ + 2-Hydroxybutane-1,2,4-tricarboxylate  (mitochondria)

8. malic enzyme (NADP), mitochondrial, EC 1.1.1.40
   L-Malate + NADP+ → CO2 + NADPH + Pyruvate  (mitochondria)

9. L-alanine transaminase, mitochondrial, EC 2.6.1.2
   2-Oxoglutarate + L-Alanine ⇌ L-Glutamate + Pyruvate  (mitochondria)

10. malic enzyme (NAD), mitochondrial, EC 1.1.1.38, 1.1.1.39
   L-Malate + NAD+ → CO2 + NADH + Pyruvate  (mitochondria)

11. homocitrate synthase
   Acetyl-CoA + 2-Oxoglutarate + H2O → CoA + H+ + 2-Hydroxybutane-1,2,4-tricarboxylate  (nucleus)

12. acetyl-CoA synthetase, EC 6.2.1.1
   Acetate + ATP + CoA → Acetyl-CoA + AMP + Diphosphate  (peroxisome)

13. glycine-cleavage complex (lipoamide), mitochondrial, EC 1.8.1, 1.8.1.4
   Dihydrolipoamide + NAD+ ⇌ H+ + Lipoamide + NADH  (mitochondria)

14. hydroxyacylglutathione hydrolase, mitochondrial, EC 3.1.2.6
   H2O + (R)-S-Lactoylglutathione → Reduced glutathione + H+ + D-Lactate  (mitochondria)

15. D-lactate dehydrogenase, mitochondrial
   2 Ferricytochrome c + D-Lactate → 2 Ferrocytochrome c + Pyruvate  (mitochondria)

16. acetyl-CoA synthetase, EC 6.2.1.1
   Acetate + ATP + CoA → Acetyl-CoA + AMP + Diphosphate  (cytosol)

Subsystem: Pyruvate metabolism